Gut microbiome atlas model msp_0025: Exchange and demand reactions
Organism: Akkermansia muciniphila (metagenomic species pangenome msp_0025)
140 reactions.

Boundary reactions, boundary, both ways: Cl-; Cu2+; Mg; Ca2+; H2O; H2; Fe2+; fe3; L-Alanine; L-Arginine; L-Asparagine; L-Aspartate; L-Cysteine; L-Glutamate; L-Glutamine; L-Histidine; L-Isoleucine; L-Leucine; L-Lysine; L-Methionine; L-Phenylalanine; L-Threonine; L-Tryptophan; L-Tyrosine; L-Valine; Glycine; L-Proline; Mn2+; Co2+; Folate; H+; Zn2+; L-Serine.

Boundary reactions, boundary, enters the system: Sulfate; Phosphate; D-Glucose; Adenosine; AMP; Deoxyadenosine; Deoxycytidine; D-Ribose; Heme; HYXN; Inosine; LACT; L-Arabinose; Maltose; Niacin; Pyridoxal; Riboflavin; Sucrose; Thyminose; Uracil; Uridine; Nitrate; PAN; D-Mannose; Starch; Melibiose.

Boundary reactions, boundary, leaves the system: NH3; Biomass; Butyrate; D-Lactate; Formate; Propionate; CO2; Acetate; Succinate; (S,S)-2,3-Butanediol; BDOH; H2S; Acetaldehyde; Choline; Formaldehyde; Fumarate; indol; Isovaleric acid; NO.

Boundary reactions, boundary, closed by default: Nitrite; O2; Amylotriose; BIOT; Cytidine; Cytosine; D-Alanine; Deoxyguanosine; Deoxyinosine; Deoxyuridine; D-Serine; GLUM; Glycerol; GSH; Guanine; Homocysteine; L-Inositol; Ornithine; PPi; XAN; 5'-Deoxyadenosine; Calomide; Carnosine; Cbl; Citrate; Cys-Gly; Dulcose; Glycolaldehyde; Maltohexaose; Methanol; N-Acetyl-D-glucosamine; PM; Putrescine; Sorbitol; Spermidine; Taurine; Thiamin; Oxidized glutathione; Adenine; Nicotinamide; 4-Hydroxybenzoate; D-Glutamate; N-Acetyl-D-mannosamine; Siroheme; Selenate; Menaquinone 7; 2-Demethylmenaquinone 8; Menaquinone 8; Ubiquinone-8; ABEE; Neu5Ac; Nicotinamide ribonucleotide; 1,2-Diacyl-sn-glycerol dioctadecanoyl; D-Fructose; Cholesterol; beta D-Galactose; L-Fucose; Arabinan; Amylose; Melitose; H2O2; Sulfite.